starch degradation in an organism or community that the file does not name
Subsystem of Model Exported from COBRA Toolbox (emilpaulitz/PCM), a genome-scale metabolic model of an organism or community that the file does not name. It holds 16 reactions and 9 genes.

1. disproportionating enzyme, EC 2.4.1.25
   0.0258515 prot_G01454 + 2 Starch, X+3 glucose units => Glucose + Starch, X+5 glucose units  (chloroplast)
   Genes: ATTsu_0_5G63610
   KEGG R06069

2. amylase, EC 3.2.1.1, 3.2.1.2
   H2O, water + 0.0181736 prot_G00120 + 0.0115805 prot_G00891 + Starch, X+5 glucose units => Maltose + Starch, X+3 glucose units  (chloroplast)
   Genes: ATTsu_0_1G62540 and ATTsu_0_3G33150
   KEGG R06159

3. disproportionating enzyme, EC 2.4.1.25
   Maltose + 11.5338 prot_G01454 + Starch, X+1 glucose units => Glucose + Starch, X+2 glucose units  (chloroplast)
   Genes: ATTsu_0_5G63610
   KEGG R06069

4. disproportionating enzyme, EC 2.4.1.25
   Maltose + 11.5338 prot_G01454 + Starch, X+2 glucose units => Glucose + Starch, X+3 glucose units  (chloroplast)
   Genes: ATTsu_0_5G63610
   KEGG R06069

5. amylase, EC 3.2.1.1, 3.2.1.2
   H2O, water + 0.0181736 prot_G00120 + 0.0115805 prot_G00891 + Starch, X+3 glucose units => Maltose + Starch, X+1 glucose units  (chloroplast)
   Genes: ATTsu_0_1G62540 and ATTsu_0_3G33150
   KEGG R06159

6. amylase, EC 3.2.1.1, 3.2.1.2
   H2O, water + 0.0181736 prot_G00120 + 0.0111997 prot_G01115 + Starch, X+3 glucose units => Maltose + Starch, X+1 glucose units  (chloroplast)
   Genes: ATTsu_0_1G62540 and ATTsu_0_4G10580
   KEGG R06159

7. amylase, EC 3.2.1.1, 3.2.1.2
   H2O, water + 0.0181736 prot_G00120 + 0.0144462 prot_Q8L762 + Starch, X+3 glucose units => Maltose + Starch, X+1 glucose units  (chloroplast)
   Genes: ATTsu_0_1G62540 and At2g32290
   KEGG R06159

8. amylase, EC 3.2.1.1, 3.2.1.2
   H2O, water + 0.0181736 prot_G00120 + 0.0121664 prot_P25853 + Starch, X+3 glucose units => Maltose + Starch, X+1 glucose units  (chloroplast)
   Genes: ATTsu_0_1G62540 and At4g15210
   KEGG R06159

9. amylase, EC 3.2.1.1, 3.2.1.2
   H2O, water + 0.0181736 prot_G00120 + 0.0133145 prot_O23553 + Starch, X+3 glucose units => Maltose + Starch, X+1 glucose units  (chloroplast)
   Genes: ATTsu_0_1G62540 and At4g17090
   KEGG R06159

10. amylase, EC 3.2.1.1, 3.2.1.2
   H2O, water + 0.0181736 prot_G00120 + 0.0126478 prot_Q8VYW2 + Starch, X+3 glucose units => Maltose + Starch, X+1 glucose units  (chloroplast)
   Genes: ATTsu_0_1G62540 and At5g18670
   KEGG R06159

11. (starch) phosphorylase, EC 3.2.1.1, 2.4.1.1
   Orthophosphate + 0.272711 prot_G00120 + 0.309883 prot_Q9SD76 + Starch, X+2 glucose units => Glucose 1-phosphate + Starch, X+1 glucose units  (chloroplast)
   Genes: ATTsu_0_1G62540 and At3g46970

12. amylase, EC 3.2.1.1, 3.2.1.2
   H2O, water + 0.0181736 prot_G00120 + 0.0111997 prot_G01115 + Starch, X+5 glucose units => Maltose + Starch, X+3 glucose units  (chloroplast)
   Genes: ATTsu_0_1G62540 and ATTsu_0_4G10580
   KEGG R06159

13. amylase, EC 3.2.1.1, 3.2.1.2
   H2O, water + 0.0181736 prot_G00120 + 0.0144462 prot_Q8L762 + Starch, X+5 glucose units => Maltose + Starch, X+3 glucose units  (chloroplast)
   Genes: ATTsu_0_1G62540 and At2g32290
   KEGG R06159

14. amylase, EC 3.2.1.1, 3.2.1.2
   H2O, water + 0.0181736 prot_G00120 + 0.0121664 prot_P25853 + Starch, X+5 glucose units => Maltose + Starch, X+3 glucose units  (chloroplast)
   Genes: ATTsu_0_1G62540 and At4g15210
   KEGG R06159

15. amylase, EC 3.2.1.1, 3.2.1.2
   H2O, water + 0.0181736 prot_G00120 + 0.0133145 prot_O23553 + Starch, X+5 glucose units => Maltose + Starch, X+3 glucose units  (chloroplast)
   Genes: ATTsu_0_1G62540 and At4g17090
   KEGG R06159

16. amylase, EC 3.2.1.1, 3.2.1.2
   H2O, water + 0.0181736 prot_G00120 + 0.0126478 prot_Q8VYW2 + Starch, X+5 glucose units => Maltose + Starch, X+3 glucose units  (chloroplast)
   Genes: ATTsu_0_1G62540 and At5g18670
   KEGG R06159

Genes: ATTsu_0_5G63610, ATTsu_0_1G62540, At3g46970, ATTsu_0_3G33150, ATTsu_0_4G10580, At2g32290, At4g15210, At4g17090, At5g18670